Pyrimidine metabolism in an organism or community that the file does not name
Subsystem of CONCOCT_32 (gzampieri/syntrophy), a genome-scale metabolic model of an organism or community that the file does not name. It holds 48 reactions and 14 genes.
The model file names no subsystems; reactions are grouped by the subsystem or pathway that their identifiers have in BiGG, VMH, KEGG or MetaCyc, so a group may be only a fragment of its pathway.

1. ATP:CMP phosphotransferase (rxn00364_c0), EC 2.7.4.14, 2.7.4.25
   H+ + ATP + CMP => ADP + CDP  (cytosol)
   Genes: CONCOCT_32__11897_161 or CONCOCT_32__contig1515_689

2. UTP:ammonia ligase(ADP-forming) (rxn00410_c0), EC 6.3.4.2
   ATP + NH3 + UTP => 2 H+ + ADP + Phosphate + CTP  (cytosol)
   Genes: CONCOCT_32__contig1515_489

3. UTP:L-glutamine amido-ligase (ADP-forming) (rxn00412_c0), EC 6.3.4.2
   H2O + ATP + L-Glutamine + UTP => 2 H+ + ADP + Phosphate + L-Glutamate + CTP  (cytosol)
   Genes: CONCOCT_32__contig1515_489

4. ATP:thymidine 5'-phosphotransferase (rxn01143_c0), EC 2.7.1.145, 2.7.1.21, 2.7.1.75
   ATP + Thymidine => H+ + ADP + dTMP  (cytosol)
   Genes: CONCOCT_32__contig1515_305

5. ATP:dTMP phosphotransferase (rxn01513_c0), EC 2.7.4.12, 2.7.4.13, 2.7.4.9
   H+ + ATP + dTMP <=> ADP + dTDP  (cytosol)
   Genes: CONCOCT_32__contig1515_373

6. ATP:dTDP phosphotransferase (rxn01512_c0), EC 2.7.4.6
   ATP + dTDP <=> ADP + TTP  (cytosol)

7. dTTP:cytidine 5'-phosphotransferase (rxn01515_c0), EC 2.7.1.48
   Cytidine + TTP => H+ + CMP + dTDP  (cytosol)
   Genes: CONCOCT_32__contig1515_698

8. dTTP:uridine 5'-phosphotransferase (rxn01516_c0), EC 2.7.1.48
   Uridine + TTP => H+ + UMP + dTDP  (cytosol)
   Genes: CONCOCT_32__contig1515_698

9. ATP:UMP phosphotransferase (rxn00119_c0), EC 2.7.4.22, 2.7.4.14, 2.7.4.5
   H+ + ATP + UMP <=> ADP + UDP  (cytosol)
   Genes: CONCOCT_32__contig1515_689

10. Uridine 5'-monophosphate phosphohydrolase (rxn00708_c0), EC 3.1.3.5
   H2O + UMP => Phosphate + Uridine  (cytosol)

11. ATP:uridine 5'-phosphotransferase (rxn00709_c0), EC 2.7.1.48
   ATP + Uridine => H+ + ADP + UMP  (cytosol)
   Genes: CONCOCT_32__contig1515_698

12. UTP:uridine 5'-phosphotransferase (rxn00712_c0), EC 2.7.1.48
   UTP + Uridine => H+ + UMP + UDP  (cytosol)
   Genes: CONCOCT_32__contig1515_698

13. GTP:uridine 5'-phosphotransferase (rxn00713_c0), EC 2.7.1.48
   GTP + Uridine => H+ + UMP + GDP  (cytosol)
   Genes: CONCOCT_32__contig1515_698

14. ITP:uridine 5'-phosphotransferase (rxn00715_c0), EC 2.7.1.48
   ITP + Uridine => H+ + UMP + IDP  (cytosol)
   Genes: CONCOCT_32__contig1515_698

15. ITP:pyruvate 2-O-phosphotransferase (rxn00517_c0), EC 2.7.1.40
   H+ + Phosphoenolpyruvate + IDP => Pyruvate + ITP  (cytosol)
   Genes: CONCOCT_32__contig91_58

16. ITP:cytidine 5'-phosphotransferase (rxn00707_c0), EC 2.7.1.48
   Cytidine + ITP => H+ + CMP + IDP  (cytosol)
   Genes: CONCOCT_32__contig1515_698

17. Uridine ribohydrolase (rxn00797_c0), EC 3.2.2.3
   H2O + Uridine <=> Uracil + D-Ribose  (cytosol)
   Genes: CONCOCT_32__11897_63

18. UMP:diphosphate phospho-alpha-D-ribosyltransferase (rxn00711_c0), EC 2.4.2.9
   PRPP + Uracil => H+ + UMP + PPi  (cytosol)
   Genes: CONCOCT_32__contig1515_612

19. Uridine:phosphate alpha-D-ribosyltransferase (rxn01366_c0), EC 2.4.2.3, 2.4.2.2
   Phosphate + Uridine <=> Uracil + Ribose 1-phosphate  (cytosol)
   Genes: CONCOCT_32__contig91_168

20. deoxyuridine:orthophosphate 2-deoxy-D-ribosyltransferase (rxn01799_c0), EC 2.4.2.2, 2.4.2.4
   Phosphate + Deoxyuridine <=> Uracil + deoxyribose-1-phosphate  (cytosol)
   Genes: CONCOCT_32__contig91_157 or CONCOCT_32__contig91_168

21. Uridine ribohydrolase (rxn15118_c0), EC 3.2.2.3
   H2O + Uridine <=> Uracil + beta-D-Ribofuranose  (cytosol)
   Genes: CONCOCT_32__11897_63

22. thymidine:phosphate deoxy-alpha-D-ribosyltransferase (rxn01146_c0), EC 2.4.2.2, 2.4.2.4
   Phosphate + Thymidine <=> Thymine + deoxyribose-1-phosphate  (cytosol)
   Genes: CONCOCT_32__contig91_168

23. Cytidine:orthophosphate alpha-D-ribosyltransferase (rxn01648_c0), EC 2.4.2.3, 2.4.2.2
   Phosphate + Cytidine <=> Ribose 1-phosphate + Cytosine  (cytosol)
   Genes: CONCOCT_32__contig91_168

24. dATP:uridine 5'-phosphotransferase (rxn01129_c0), EC 2.7.1.48
   Uridine + dATP => H+ + UMP + dADP  (cytosol)
   Genes: CONCOCT_32__contig1515_698

25. dGTP:uridine 5'-phosphotransferase (rxn01370_c0), EC 2.7.1.48
   Uridine + dGTP => H+ + UMP + dGDP  (cytosol)
   Genes: CONCOCT_32__contig1515_698

26. dCTP:uridine 5'-phosphotransferase (rxn01674_c0), EC 2.7.1.48
   Uridine + dCTP => H+ + UMP + dCDP  (cytosol)
   Genes: CONCOCT_32__contig1515_698

27. ATP:dCMP phosphotransferase (rxn01219_c0), EC 2.7.4.14, 2.7.4.25
   H+ + ATP + dCMP <=> ADP + dCDP  (cytosol)
   Genes: CONCOCT_32__11897_161 or CONCOCT_32__contig1515_689

28. dUTP:uridine 5'-phosphotransferase (rxn01679_c0), EC 2.7.1.48
   Uridine + dUTP => H+ + UMP + dUDP  (cytosol)
   Genes: CONCOCT_32__contig1515_698

29. ATP:dUMP phosphotransferase (rxn01517_c0), EC 2.7.4.12, 2.7.4.13, 2.7.4.9
   H+ + ATP + dUMP <=> ADP + dUDP  (cytosol)
   Genes: CONCOCT_32__contig1515_373

30. dCMP aminohydrolase (rxn01217_c0), EC 3.5.4.12
   H+ + H2O + dCMP => NH3 + dUMP  (cytosol)
   Genes: CONCOCT_32__11897_101

31. 5,10-Methylenetetrahydrofolate:dUMP C-methyltransferase (rxn01520_c0), EC 2.1.1.45
   5-10-Methylenetetrahydrofolate + dUMP => Dihydrofolate + dTMP  (cytosol)
   Genes: CONCOCT_32__contig91_162

32. 2'-Deoxyuridine 5'-monophosphate phosphohydrolase (rxn01521_c0), EC 3.1.3.5
   H2O + dUMP => Phosphate + Deoxyuridine  (cytosol)

33. ATP:deoxyuridine 5'-phosphotransferase (rxn01518_c0), EC 2.7.1.145, 2.7.1.21, 2.7.1.75
   ATP + Deoxyuridine => H+ + ADP + dUMP  (cytosol)
   Genes: CONCOCT_32__contig1515_305

34. Deoxycytidine aminohydrolase (rxn01800_c0), EC 3.5.4.5, 3.5.4.14
   H+ + H2O + Deoxycytidine => NH3 + Deoxyuridine  (cytosol)

35. NADPH:oxidized-thioredoxin oxidoreductase (rxn05289_c0), EC 1.8.1.9, 1.6.4.5
   H+ + NADPH + trdox => NADP + trdrd  (cytosol)
   Genes: CONCOCT_32__contig1515_737

36. Carbamoyl-phosphate:L-aspartate carbamoyltransferase (rxn01018_c0), EC 2.1.3.2
   L-Aspartate + Carbamoylphosphate <=> H+ + Phosphate + N-Carbamoyl-L-aspartate  (cytosol)

37. (S)-Dihydroorotate amidohydrolase (rxn01465_c0), EC 3.5.2.3
   H2O + S-Dihydroorotate <=> H+ + N-Carbamoyl-L-aspartate  (cytosol)

38. Orotidine-5'-phosphate:diphosphate phospho-alpha-D-ribosyl-transferase (rxn01362_c0), EC 2.4.2.10
   PRPP + Orotate => H+ + PPi + Orotidylic acid  (cytosol)

39. orotidine-5'-phosphate carboxy-lyase (UMP-forming) (rxn00710_c0), EC 4.1.1.23
   H+ + Orotidylic acid => CO2 + UMP  (cytosol)

40. Cytidine-5'-monophosphate phosphohydrolase (rxn00363_c0), EC 3.1.3.5
   H2O + CMP => Phosphate + Cytidine  (cytosol)

41. ATP:cytidine 5'-phosphotransferase (rxn00365_c0), EC 2.7.1.48
   ATP + Cytidine => H+ + ADP + CMP  (cytosol)
   Genes: CONCOCT_32__contig1515_698

42. UTP:cytidine 5'-phosphotransferase (rxn00368_c0), EC 2.7.1.48
   UTP + Cytidine => H+ + UDP + CMP  (cytosol)
   Genes: CONCOCT_32__contig1515_698

43. GTP:cytidine 5'-phosphotransferase (rxn00369_c0), EC 2.7.1.48
   GTP + Cytidine => H+ + GDP + CMP  (cytosol)
   Genes: CONCOCT_32__contig1515_698

44. dATP:cytidine 5'-phosphotransferase (rxn01128_c0), EC 2.7.1.48
   Cytidine + dATP => H+ + CMP + dADP  (cytosol)
   Genes: CONCOCT_32__contig1515_698

45. Cytidine aminohydrolase (rxn01368_c0), EC 3.5.4.5, 3.5.4.14
   H+ + H2O + Cytidine => NH3 + Uridine  (cytosol)

46. dGTP:cytidine 5'-phosphotransferase (rxn01510_c0), EC 2.7.1.48
   Cytidine + dGTP => H+ + CMP + dGDP  (cytosol)
   Genes: CONCOCT_32__contig1515_698

47. dCTP:cytidine 5'-phosphotransferase (rxn01705_c0), EC 2.7.1.48
   Cytidine + dCTP => H+ + CMP + dCDP  (cytosol)
   Genes: CONCOCT_32__contig1515_698

48. dUTP:cytidine 5'-phosphotransferase (rxn01706_c0), EC 2.7.1.48
   Cytidine + dUTP => H+ + CMP + dUDP  (cytosol)
   Genes: CONCOCT_32__contig1515_698

Genes: CONCOCT_32__contig1515_689, CONCOCT_32__11897_161, CONCOCT_32__contig1515_698, CONCOCT_32__contig1515_489, CONCOCT_32__contig91_58, CONCOCT_32__contig1515_612, CONCOCT_32__11897_63, CONCOCT_32__contig1515_305, CONCOCT_32__contig91_168, CONCOCT_32__11897_101, CONCOCT_32__contig1515_373, CONCOCT_32__contig91_162, CONCOCT_32__contig91_157, CONCOCT_32__contig1515_737